Membrane Lipid Metabolism in an organism or community that the file does not name
Subsystem of B2M17 (sirno/niche_expansion_data), a genome-scale metabolic model of an organism or community that the file does not name. It holds 49 reactions and 20 genes.
The model file names no subsystems; reactions are grouped by the subsystem or pathway that their identifiers have in BiGG, VMH, KEGG or MetaCyc, so a group may be only a fragment of its pathway.

reaction | equation | compartment | EC | gene rule | PMID
ACACT5r: Acetyl-CoA C-acyltransferase (decanoyl-CoA) (r) | 3-Oxododecanoyl-CoA + CoA -> Acetyl-CoA + Decanoyl-CoA (n-C10:0CoA) | cytosol | 2.3.1.9 | SEED_fig_6666666_304719_peg_179 | -
ACACT1r: Acetyl-CoA C-acetyltransferase | 2 Acetyl-CoA <-> Acetoacetyl-CoA + CoA | cytosol | 2.3.1.9 | SEED_fig_6666666_304719_peg_1743 or SEED_fig_6666666_304719_peg_179 | -
HACD1: 3-hydroxyacyl-CoA dehydrogenase (acetoacetyl-CoA) | Acetoacetyl-CoA + H+ + NADH <-> (S)-3-Hydroxybutanoyl-CoA + NAD+ | cytosol | 1.1.1.35 | SEED_fig_6666666_304719_peg_2603 | -
ECOAH1: 3-hydroxyacyl-CoA dehydratase (3-hydroxybutanoyl-CoA) | (S)-3-Hydroxybutanoyl-CoA <-> Crotonoyl-CoA + H2O | cytosol | 4.2.1.55 | SEED_fig_6666666_304719_peg_3167 | -
ACOAD1f: Acyl-CoA dehydrogenase (butanoyl-CoA) | Butanoyl-CoA + FAD <-> Crotonoyl-CoA + FADH2 | cytosol | 1.3.99.3 | SEED_fig_6666666_304719_peg_1910 or SEED_fig_6666666_304719_peg_1979 | -
ACACT2r: Acetyl-CoA C-acyltransferase (butanoyl-CoA) (r) | Acetyl-CoA + Butanoyl-CoA <-> 3-Oxohexanoyl-CoA + CoA | cytosol | 2.3.1.9 | SEED_fig_6666666_304719_peg_179 | -
HACD2: 3-hydroxyacyl-CoA dehydrogenase (3-oxohexanoyl-CoA) | 3-Oxohexanoyl-CoA + H+ + NADH <-> (S)-3-Hydroxyhexanoyl-CoA + NAD+ | cytosol | 1.1.1.35 | SEED_fig_6666666_304719_peg_180 or SEED_fig_6666666_304719_peg_2603 | -
ECOAH2: 3-hydroxyacyl-CoA dehydratase (3-hydroxyhexanoyl-CoA) | (S)-3-Hydroxyhexanoyl-CoA <-> H2O + Trans-Hex-2-enoyl-CoA | cytosol | 4.2.1.74 | SEED_fig_6666666_304719_peg_2125 or SEED_fig_6666666_304719_peg_3167 | -
ACOAD2f: Acyl-CoA dehydrogenase (hexanoyl-CoA) | FAD + Hexanoyl-CoA (n-C6:0CoA) <-> FADH2 + Trans-Hex-2-enoyl-CoA | cytosol | 1.3.99.3 | SEED_fig_6666666_304719_peg_1910 or SEED_fig_6666666_304719_peg_1979 | -
ACACT3r: Acetyl-CoA C-acyltransferase (hexanoyl-CoA) (r) | Acetyl-CoA + Hexanoyl-CoA (n-C6:0CoA) <-> 3-Oxooctanoyl-CoA + CoA | cytosol | 2.3.1.9 | SEED_fig_6666666_304719_peg_179 | -
HACD3: 3-hydroxyacyl-CoA dehydrogenase (3-oxooctanoyl-CoA) | 3-Oxooctanoyl-CoA + H+ + NADH <-> (S)-3-Hydroxyoctanoyl-CoA + NAD+ | cytosol | 1.1.1.35 | SEED_fig_6666666_304719_peg_180 or SEED_fig_6666666_304719_peg_2603 | -
ECOAH3: 3-hydroxyacyl-CoA dehydratase (3-hydroxyoctanoyl-CoA) | (S)-3-Hydroxyoctanoyl-CoA <-> H2O + Trans-Oct-2-enoyl-CoA | cytosol | 4.2.1.74 | SEED_fig_6666666_304719_peg_2125 or SEED_fig_6666666_304719_peg_3167 | -
ACOAD3f: Acyl-CoA dehydrogenase (octanoyl-CoA) | FAD + Octanoyl-CoA (n-C8:0CoA) <-> FADH2 + Trans-Oct-2-enoyl-CoA | cytosol | 1.3.99.3 | SEED_fig_6666666_304719_peg_1979 | -
ACACT4r: Acetyl-CoA C-acyltransferase (octanoyl-CoA) (r) | Acetyl-CoA + Octanoyl-CoA (n-C8:0CoA) <-> 3-Oxodecanoyl-CoA + CoA | cytosol | 2.3.1.9 | SEED_fig_6666666_304719_peg_179 | -
HACD4: 3-hydroxyacyl-CoA dehydrogenase (3-oxodecanoyl-CoA) | 3-Oxodecanoyl-CoA + H+ + NADH <-> (S)-3-Hydroxydecanoyl-CoA + NAD+ | cytosol | 1.1.1.35 | SEED_fig_6666666_304719_peg_180 or SEED_fig_6666666_304719_peg_2603 | -
ECOAH4: 3-hydroxyacyl-CoA dehydratase (3-hydroxydecanoyl-CoA) | (S)-3-Hydroxydecanoyl-CoA <-> Trans-Dec-2-enoyl-CoA + H2O | cytosol | 4.2.1.74 | SEED_fig_6666666_304719_peg_2125 or SEED_fig_6666666_304719_peg_3167 | -
ACOAD4f: Acyl-CoA dehydrogenase (decanoyl-CoA) | Decanoyl-CoA (n-C10:0CoA) + FAD <-> Trans-Dec-2-enoyl-CoA + FADH2 | cytosol | 1.3.99.3 | SEED_fig_6666666_304719_peg_1979 | -
HACD4i: 3-hydroxyacyl-CoA dehydrogenase (3-oxodecanoyl-CoA) | (S)-3-Hydroxydecanoyl-CoA + NAD+ -> 3-Oxodecanoyl-CoA + H+ + NADH | cytosol | 1.1.1.35 | - | -
ACACT6r: Acetyl-CoA C-acyltransferase (dodecanoyl-CoA) (r) | Acetyl-CoA + Dodecanoyl-CoA (n-C12:0CoA) <-> 3-Oxotetradecanoyl-CoA + CoA | cytosol | 2.3.1.9 | SEED_fig_6666666_304719_peg_179 | -
HACD6: 3-hydroxyacyl-CoA dehydrogenase (3-oxotetradecanoyl-CoA) | 3-Oxotetradecanoyl-CoA + H+ + NADH <-> (S)-3-Hydroxytetradecanoyl-CoA + NAD+ | cytosol | 1.1.1.35 | SEED_fig_6666666_304719_peg_180 or SEED_fig_6666666_304719_peg_2603 | -
ECOAH6: 3-hydroxyacyl-CoA dehydratase (3-hydroxytetradecanoyl-CoA) | (S)-3-Hydroxytetradecanoyl-CoA <-> H2O + Trans-Tetradec-2-enoyl-CoA | cytosol | 4.2.1.74 | SEED_fig_6666666_304719_peg_2125 or SEED_fig_6666666_304719_peg_3167 | -
ACOAD6f: Acyl-CoA dehydrogenase (tetradecanoyl-CoA) | FAD + Tetradecanoyl-CoA (n-C14:0CoA) <-> FADH2 + Trans-Tetradec-2-enoyl-CoA | cytosol | 1.3.99.3 | SEED_fig_6666666_304719_peg_1979 | -
CTECOAI6: 3-cis-2-trans-enoyl-CoA isomerase | Tetradecenoyl-CoA (n-C14:1CoA) <-> Trans-Tetradec-2-enoyl-CoA | cytosol | 5.3.3.8 | SEED_fig_6666666_304719_peg_3167 | -
ACACT7r: Acetyl-CoA C-acyltransferase (tetradecanoyl-CoA) (r) | Acetyl-CoA + Tetradecanoyl-CoA (n-C14:0CoA) <-> 3-Oxohexadecanoyl-CoA + CoA | cytosol | 2.3.1.9 | SEED_fig_6666666_304719_peg_179 | -
HACD7: 3-hydroxyacyl-CoA dehydrogenase (3-oxohexadecanoyl-CoA) | 3-Oxohexadecanoyl-CoA + H+ + NADH <-> (S)-3-Hydroxyhexadecanoyl-CoA + NAD+ | cytosol | 1.1.1.35 | SEED_fig_6666666_304719_peg_180 or SEED_fig_6666666_304719_peg_2603 | -
ECOAH7: 3-hydroxyacyl-CoA dehydratase (3-hydroxyhexadecanoyl-CoA) | (S)-3-Hydroxyhexadecanoyl-CoA <-> H2O + Trans-Hexadec-2-enoyl-CoA | cytosol | 4.2.1.74 | SEED_fig_6666666_304719_peg_2125 or SEED_fig_6666666_304719_peg_3167 | -
ACOAD7f: Acyl-CoA dehydrogenase (hexadecanoyl-CoA) | FAD + Palmitoyl-CoA (n-C16:0CoA) <-> FADH2 + Trans-Hexadec-2-enoyl-CoA | cytosol | 1.3.99.3 | SEED_fig_6666666_304719_peg_1979 | -
CTECOAI7: 3-cis-2-trans-enoyl-CoA isomerase | Hexadecenoyl-CoA (n-C16:1CoA) <-> Trans-Hexadec-2-enoyl-CoA | cytosol | 5.3.3.8 | SEED_fig_6666666_304719_peg_3167 | -
ACACT8r: Acetyl-CoA acyltransferase (hexadecanoyl-CoA), (r) | 3-Oxooctadecanoyl-CoA + CoA <-> Acetyl-CoA + Palmitoyl-CoA (n-C16:0CoA) | cytosol | - | - | -
ACCOAC: Acetyl-CoA carboxylase | Acetyl-CoA + ATP + Bicarbonate -> ADP + H+ + Malonyl-CoA + Phosphate | cytosol | 6.4.1.2 | SEED_fig_6666666_304719_peg_2784 or SEED_fig_6666666_304719_peg_3066 or (SEED_fig_6666666_304719_peg_1389 and SEED_fig_6666666_304719_peg_2784) or (SEED_fig_6666666_304719_peg_2784 and SEED_fig_6666666_304719_peg_3065) or (SEED_fig_6666666_304719_peg_2784 and SEED_fig_6666666_304719_peg_3066) or (SEED_fig_6666666_304719_peg_1389 and SEED_fig_6666666_304719_peg_2784 and SEED_fig_6666666_304719_peg_3065) or (SEED_fig_6666666_304719_peg_1389 and SEED_fig_6666666_304719_peg_2784 and SEED_fig_6666666_304719_peg_3066) or (SEED_fig_6666666_304719_peg_209 and SEED_fig_6666666_304719_peg_2784 and SEED_fig_6666666_304719_peg_3066) or (SEED_fig_6666666_304719_peg_2784 and SEED_fig_6666666_304719_peg_3065 and SEED_fig_6666666_304719_peg_3066) or (SEED_fig_6666666_304719_peg_1389 and SEED_fig_6666666_304719_peg_2784 and SEED_fig_6666666_304719_peg_3065 and SEED_fig_6666666_304719_peg_3066) | -
MCOATA: Malonyl-CoA-ACP transacylase | Acyl carrier protein + Malonyl-CoA <-> CoA + Malonyl-[acyl-carrier protein] | cytosol | 2.3.1.86 | SEED_fig_6666666_304719_peg_2124 or SEED_fig_6666666_304719_peg_532 or (SEED_fig_6666666_304719_peg_2124 and SEED_fig_6666666_304719_peg_532) | -
C120SN: Fatty acid biosynthesis (n-C12:0) | Acetoacetyl-ACP + 14 H+ + 4 Malonyl-[acyl-carrier protein] + 10 NADPH -> 4 Acyl carrier protein + 4 CO2 + Dodecanoyl-ACP (n-C12:0ACP) + 5 H2O + 10 NADP+ | cytosol | - | SEED_fig_6666666_304719_peg_966 or (SEED_fig_6666666_304719_peg_533 and SEED_fig_6666666_304719_peg_966) | -
ACOATA: Acetyl-CoA ACP transacylase | Acyl carrier protein + Acetyl-CoA <-> Acetyl-ACP + CoA | cytosol | 2.3.1.86 | SEED_fig_6666666_304719_peg_252 or SEED_fig_6666666_304719_peg_3064 or SEED_fig_6666666_304719_peg_533 or (SEED_fig_6666666_304719_peg_252 and SEED_fig_6666666_304719_peg_532) or (SEED_fig_6666666_304719_peg_3064 and SEED_fig_6666666_304719_peg_532) | -
KAS14: Beta-ketoacyl-ACP synthase | Acetyl-ACP + H+ + Malonyl-[acyl-carrier protein] -> Acyl carrier protein + Acetoacetyl-ACP + CO2 | cytosol | 2.3.1.86 | SEED_fig_6666666_304719_peg_3064 or SEED_fig_6666666_304719_peg_533 or (SEED_fig_6666666_304719_peg_252 and SEED_fig_6666666_304719_peg_533) | -
C140SN: Fatty acid biosynthesis (n-C14:0) | Acetoacetyl-ACP + 17 H+ + 5 Malonyl-[acyl-carrier protein] + 12 NADPH -> 5 Acyl carrier protein + 5 CO2 + 6 H2O + Myristoyl-ACP (n-C14:0ACP) + 12 NADP+ | cytosol | - | SEED_fig_6666666_304719_peg_2735 or SEED_fig_6666666_304719_peg_966 or (SEED_fig_6666666_304719_peg_533 and SEED_fig_6666666_304719_peg_966) | -
C141SN: Fatty acid biosynthesis (n-C14:1) | Acetoacetyl-ACP + 16 H+ + 5 Malonyl-[acyl-carrier protein] + 11 NADPH -> 5 Acyl carrier protein + 5 CO2 + 6 H2O + 11 NADP+ + Cis-tetradec-7-enoyl-[acyl-carrier protein] (n-C14:1) | cytosol | - | SEED_fig_6666666_304719_peg_966 | -
C160SN: Fatty acid biosynthesis (n-C16:0) | Acetoacetyl-ACP + 20 H+ + 6 Malonyl-[acyl-carrier protein] + 14 NADPH -> 6 Acyl carrier protein + 6 CO2 + 7 H2O + 14 NADP+ + Palmitoyl-ACP (n-C16:0ACP) | cytosol | - | SEED_fig_6666666_304719_peg_2735 or SEED_fig_6666666_304719_peg_966 or (SEED_fig_6666666_304719_peg_533 and SEED_fig_6666666_304719_peg_966) | -
C161SN: Fatty acid biosynthesis (n-C16:1) | Acetoacetyl-ACP + 19 H+ + 6 Malonyl-[acyl-carrier protein] + 13 NADPH -> 6 Acyl carrier protein + 6 CO2 + 7 H2O + Cis-hexadec-9-enoyl-[acyl-carrier protein] (n-C16:1) + 13 NADP+ | cytosol | - | SEED_fig_6666666_304719_peg_966 | -
C181SN: Fatty acid biosynthesis (n-C18:1) | Acetoacetyl-ACP + 22 H+ + 7 Malonyl-[acyl-carrier protein] + 15 NADPH -> 7 Acyl carrier protein + 7 CO2 + 8 H2O + 15 NADP+ + Cis-octadec-11-enoyl-[acyl-carrier protein] (n-C18:1) | cytosol | - | SEED_fig_6666666_304719_peg_2735 or (SEED_fig_6666666_304719_peg_533 and SEED_fig_6666666_304719_peg_966) | -
KAS16: 3-hydroxy-myristoyl-ACP synthesis | Dodecanoyl-ACP (n-C12:0ACP) + 2 H+ + Malonyl-[acyl-carrier protein] + NADPH -> (R)-3-Hydroxytetradecanoyl-[acyl-carrier protein] + Acyl carrier protein + CO2 + NADP+ | cytosol | - | SEED_fig_6666666_304719_peg_966 or (SEED_fig_6666666_304719_peg_252 and SEED_fig_6666666_304719_peg_533) or (SEED_fig_6666666_304719_peg_533 and SEED_fig_6666666_304719_peg_966) or (SEED_fig_6666666_304719_peg_252 and SEED_fig_6666666_304719_peg_533 and SEED_fig_6666666_304719_peg_966) | -
KAS15: Beta-ketoacyl-ACP synthase (2) | Acetyl-CoA + H+ + Malonyl-[acyl-carrier protein] -> Acetoacetyl-ACP + CO2 + CoA | cytosol | 2.3.1.180 | SEED_fig_6666666_304719_peg_252 or SEED_fig_6666666_304719_peg_3064 or SEED_fig_6666666_304719_peg_533 or (SEED_fig_6666666_304719_peg_252 and SEED_fig_6666666_304719_peg_533) | -
MACPD: Malonyl-ACP decarboxylase | H+ + Malonyl-[acyl-carrier protein] -> Acetyl-ACP + CO2 | cytosol | 4.1.1.87 | SEED_fig_6666666_304719_peg_3064 or SEED_fig_6666666_304719_peg_533 | -
ACOAD5f: Acyl-CoA dehydrogenase (dodecanoyl-CoA) | Dodecanoyl-CoA (n-C12:0CoA) + FAD -> Trans-Dodec-2-enoyl-CoA + FADH2 | cytosol | 1.3.99.3 | SEED_fig_6666666_304719_peg_1979 | -
ECOAH5: 3-hydroxyacyl-CoA dehydratase (3-hydroxydodecanoyl-CoA) | (S)-3-Hydroxydodecanoyl-CoA <-> Trans-Dodec-2-enoyl-CoA + H2O | cytosol | 4.2.1.74 | SEED_fig_6666666_304719_peg_3167 | -
ACOAD8f: Acyl-CoA dehydrogenase (octadecanoyl-CoA) | FAD + Stearoyl-CoA (n-C18:0CoA) <-> FADH2 + Trans-Octadec-2-enoyl-CoA | cytosol | - | SEED_fig_6666666_304719_peg_1979 | -
CTECOAI8: 3-cis-2-trans-enoyl-CoA isomerase | Octadecenoyl-CoA (n-C18:1CoA) <-> Trans-Octadec-2-enoyl-CoA | cytosol | 5.3.3.8 | SEED_fig_6666666_304719_peg_3167 | -
ECOAH8: 3-hydroxyacyl-CoA dehydratase (3-hydroxyoctadecanoyl-CoA) | (S)-3-Hydroxyoctadecanoyl-CoA <-> H2O + Trans-Octadec-2-enoyl-CoA | cytosol | 4.2.1.134 | SEED_fig_6666666_304719_peg_3167 | -
HACD5: 3-hydroxyacyl-CoA dehydrogenase (3-oxododecanoyl-CoA) | 3-Oxododecanoyl-CoA + H+ + NADH <-> (S)-3-Hydroxydodecanoyl-CoA + NAD+ | cytosol | 1.1.1.35 | SEED_fig_6666666_304719_peg_180 or SEED_fig_6666666_304719_peg_2603 | -
HACD8: 3-hydroxyacyl-CoA dehydrogenase (3-oxooctadecanoyl-CoA), peroxisomal | 3-Oxooctadecanoyl-CoA + H+ + NADH <-> (S)-3-Hydroxyoctadecanoyl-CoA + NAD+ | cytosol | 1.1.1.35 | SEED_fig_6666666_304719_peg_2603 | -

Genes: SEED_fig_6666666_304719_peg_1743, SEED_fig_6666666_304719_peg_179, SEED_fig_6666666_304719_peg_2784, SEED_fig_6666666_304719_peg_3066, SEED_fig_6666666_304719_peg_1389, SEED_fig_6666666_304719_peg_3065, SEED_fig_6666666_304719_peg_209, SEED_fig_6666666_304719_peg_1910, SEED_fig_6666666_304719_peg_1979, SEED_fig_6666666_304719_peg_252, SEED_fig_6666666_304719_peg_3064, SEED_fig_6666666_304719_peg_533, SEED_fig_6666666_304719_peg_532, SEED_fig_6666666_304719_peg_966, SEED_fig_6666666_304719_peg_2735, SEED_fig_6666666_304719_peg_3167, SEED_fig_6666666_304719_peg_2125, SEED_fig_6666666_304719_peg_2603, SEED_fig_6666666_304719_peg_180, SEED_fig_6666666_304719_peg_2124